Transport, extracellular in Deinococcus peraridilitoris DSM 19664
Subsystem of KBase model GCF_000317835.1, a genome-scale metabolic model of Deinococcus peraridilitoris DSM 19664. It holds 3 reactions and 2 genes.
The model file names no subsystems; reactions are grouped by the subsystem or pathway that their identifiers have in BiGG, VMH, KEGG or MetaCyc, so a group may be only a fragment of its pathway.

1. L-lactate reversible transport via proton symport (rxn05602_c0)
   H+ [extracellular space] + L-Lactate [extracellular space] ⇌ H+ [cytosol] + L-Lactate [cytosol]
   Genes: DEIPE_RS04865

2. phosphate transport in/out via three Na+ symporter (rxn05313_c0), EC 2.A.58.-.-
   Phosphate [extracellular space] + 3 Na+ [extracellular space] ⇌ Phosphate [cytosol] + 3 Na+ [cytosol]
   Genes: DEIPE_RS11895

3. calcium transport in/out via proton antiporter (rxn05514_c0), EC 2.A.19.-.-
   Ca2+ [extracellular space] + H+ [cytosol] → Ca2+ [cytosol] + H+ [extracellular space]

Genes: DEIPE_RS04865, DEIPE_RS11895